One subsystem of bin40.fa_assembly.RAST.mdl (vicru93/Community-scale-metabolic-modelling-in-AD), a genome-scale metabolic model of an organism or community that the file does not name: 11 reactions and 2 genes.
The model file names no subsystems; reactions are grouped by the subsystem or pathway that their identifiers have in BiGG, VMH, KEGG or MetaCyc, so a group may be only a fragment of its pathway.

1. Imidazole acetaldehyde:NAD+ oxidoreductase, EC 1.2.1.3
   H2O + NAD + Imidazole acetaldehyde → NADH + 2 H+ + 4-Imidazoleacetate  (cytosol)
   Genes: bin40.fa_assembly.RAST.CDS.916_mRNA and bin40.fa_assembly.RAST.CDS.916

2. 1-(5-phospho-D-ribosyl)-ATP:diphosphate phospho-alpha-D-ribosyl-transferase, EC 2.4.2.17
   ATP + PRPP → Phosphoribosyl-ATP + PPi + H+  (cytosol)

3. Phosphoribosyl-ATP pyrophosphohydrolase, EC 3.6.1.31
   H2O + Phosphoribosyl-ATP → PPi + 2 H+ + Phosphoribosyl-AMP  (cytosol)

4. 1-(5-phospho-D-ribosyl)-AMP 1,6-hydrolase, EC 3.5.4.19
   Phosphoribosyl-AMP + H2O → phosphoribosylformiminoaicar-phosphate  (cytosol)

5. N-(5'-Phospho-D-ribosylformimino)-5-amino-1- (5''-phospho-D-ribosyl)-4-imidazolecarboxamide ketol-isomerase, EC 5.3.1.16
   H+ + phosphoribosylformiminoaicar-phosphate → phosphoribulosylformimino-AICAR-phosphate  (cytosol)

6. Imidazole-glycerol-3-phosphate synthase, EC 2.4.2.-, 4.3.2.10, 4.1.3.-
   L-Glutamine + phosphoribulosylformimino-AICAR-phosphate → D-erythro-imidazol-glycerol-phosphate + AICAR + L-Glutamate + 2 H+  (cytosol)

7. 5-Amino-2-oxopentanoate:2-oxoglutarate aminotransferase, EC 2.6.1.9
   imidazole acetol-phosphate + L-Glutamate → L-histidinol-phosphate + 2-Oxoglutarate  (cytosol)

8. L-Histidinol-phosphate phosphohydrolase, EC 3.1.3.15
   H2O + L-histidinol-phosphate → L-Histidinol + Phosphate  (cytosol)

9. L-Histidinol:NAD+ oxidoreductase, EC 1.1.1.23
   NAD + L-Histidinol → L-Histidinal + NADH + H+  (cytosol)

10. L-Histidinal:NAD+ oxidoreductase, EC 1.1.1.23
   H2O + NAD + L-Histidinal → NADH + 2 H+ + L-Histidine  (cytosol)

11. D-erythro-1-(Imidazol-4-yl)glycerol 3-phosphate hydro-lyase, EC 4.2.1.19
   D-erythro-imidazol-glycerol-phosphate → H2O + imidazole acetol-phosphate  (cytosol)

Subsystem: Histidine metabolism